KBase model GCF_000828975.1: Valine, leucine and isoleucine biosynthesis
Organism: Burkholderiales bacterium GJ-E10
8 reactions and 6 genes.
The model file names no subsystems; reactions are grouped by the subsystem or pathway that their identifiers have in BiGG, VMH, KEGG or MetaCyc, so a group may be only a fragment of its pathway.

- H2O + Acetyl-CoA + 3-Methyl-2-oxobutanoate → CoA + H+ + 2-Isopropylmalate in the cytosol. acetyl-CoA:3-methyl-2-oxobutanoate C-acetyltransferase (thioester-hydrolysing, carboxymethyl-forming) (EC 2.3.3.13, 4.1.3.12), encoded by E1O_RS03570. KEGG R01213.
- 2-Isopropylmalate ⇌ H2O + 2-Isopropylmaleate in the cytosol. 2-Isopropylmalate hydro-lyase (EC 4.2.1.33), encoded by E1O_RS04675 or E1O_RS04670 or (E1O_RS04675 and E1O_RS04670). KEGG R03968.
- 3-Isopropylmalate ⇌ H2O + 2-Isopropylmaleate in the cytosol. 3-Isopropylmalate hydro-lyase (EC 4.2.1.33), encoded by E1O_RS04675 or E1O_RS04670 or (E1O_RS04675 and E1O_RS04670). KEGG R04001.
- 2-Aceto-2-hydroxybutanoate ⇌ (R)-3-Hydroxy-3-methyl-2-oxopentanoate in the cytosol. (S)-2-Aceto-2-hydroxybutanoate:NADP+ oxidoreductase (isomerizing) (EC 1.1.1.86, 5.4.99.3), encoded by E1O_RS03555. KEGG R05069.
- NADP + 2,3-Dihydroxy-3-methylvalerate ⇌ NADPH + H+ + (R)-3-Hydroxy-3-methyl-2-oxopentanoate in the cytosol. (R)-2,3-Dihydroxy-3-methylpentanoate:NADP+ oxidoreductase (isomerizing) (EC 1.1.1.86), encoded by E1O_RS03555. KEGG R05068.
- NAD + 3-Isopropylmalate ⇌ NADH + H+ + 2-isopropyl-3-oxosuccinate in the cytosol. 3-Isopropylmalate:NAD+ oxidoreductase (EC 1.1.1.85), encoded by E1O_RS04680. KEGG R04426.
- 2,3-Dihydroxy-3-methylvalerate → H2O + 3MOP in the cytosol. (R)-2,3-Dihydroxy-3-methylpentanoate hydro-lyase (EC 4.2.1.9), encoded by E1O_RS00505. KEGG R05070.
- NADP + 2,3-Dihydroxy-isovalerate ⇌ NADPH + H+ + 2-Oxo-3-hydroxyisovalerate in the cytosol. (R)-2,3-Dihydroxy-3-methylbutanoate:NADP+ oxidoreductase (isomerizing) (EC 1.1.1.86), encoded by E1O_RS03555. KEGG R04440.